Pathway: Glutathione metabolism - Wolbachia endosymbiont of Drosophila ananassae
KEGG pathway wea00480
Organism: Wolbachia endosymbiont of Drosophila ananassae (Prokaryotes > Bacteria > Alphaproteobacteria > Wolbachia)
Derived from the reference map by orthology, which does not show that the pathway is active here.
Class: Metabolism > Metabolism of other amino acids

## Glutathione biosynthesis, glutamate => glutathione (module M00118, complete in this genome)
Step 1: L-Glutamate => gamma-L-Glutamyl-L-cysteine. ATP + L-Glutamate + L-Cysteine <=> ADP + Orthophosphate + gamma-L-Glutamyl-L-cysteine (R00894, EC 6.3.2.2). Catalysed by glutamate---cysteine ligase: gshA (EA652_1152).
Step 2: gamma-L-Glutamyl-L-cysteine => Glutathione. ATP + gamma-L-Glutamyl-L-cysteine + Glycine <=> ADP + Orthophosphate + Glutathione (R00497, EC 6.3.2.3). Catalysed by glutathione synthase: gshB (EA652_0481).

## Further reactions
  Cys-Gly => Glycine + L-Cysteine. Cys-Gly + H2O <=> L-Cysteine + Glycine (R00899, EC 3.4.11.1). Catalysed by leucyl aminopeptidase: EA652_0042.
  RX + Glutathione => R-S-Glutathione. RX + Glutathione <=> Halide + R-S-Glutathione (R03522, EC 2.5.1.18). Catalysed by glutathione S-transferase: EA652_1090.
  R-S-Cysteinylglycine => S-Substituted L-cysteine + Glycine. R-S-Cysteinylglycine + H2O <=> S-Substituted L-cysteine + Glycine (R04951, EC 3.4.11.1). Catalysed by leucyl aminopeptidase: EA652_0042.
  NADP+ => NADPH. Isocitrate + NADP+ <=> 2-Oxoglutarate + CO2 + NADPH + H+ (R00267, EC 1.1.1.42). Catalysed by isocitrate dehydrogenase: icd (EA652_0619).

## Modules complete in this genome
  Glutathione biosynthesis, glutamate => glutathione (M00118)
